Retinol metabolism in Synechococcus sp. (strain WH7803)
Subsystem of Path2Models BMID000000140603, a genome-scale metabolic model of Synechococcus sp. (strain WH7803). It holds 2 reactions and 1 gene.
The model assigns no subsystems; reactions are grouped by the KEGG pathway of their KEGG reaction, so a group may be only a fragment of its pathway. Arrows are two-way because the pipeline did not curate directions.

reaction | equation | compartment | EC | gene rule | PMID
retinol:NAD+ oxidoreductase | H(+) + NADH(2-) + retinal <=> all-trans-retinol + NAD(+) | intracellular | 1.1.1.1, 1.1.1.105 | SynWH7803_0877 | -
retinol: NADP+ oxidoreductase | H(+) + retinal + NADPH <=> all-trans-retinol + NADP(+) | intracellular | 1.1.1.-, 1.1.1.105, 1.1.1.300 | SynWH7803_0877 | -